O-glycan metabolism in Homo sapiens
Subsystem of blankName (kaist-sbml/BtaSBML2964), a genome-scale metabolic model of Homo sapiens. It holds 19 reactions and 33 genes.

1. MAR07197
   [protein] + serine → [protein]-L-serine + H2O  (cytosol)

2. MAR07436, EC 2.4.1.41
   [protein]-L-serine + UDP-N-acetyl-D-galactosamine → H+ + Tn-antigen + UDP  (Golgi apparatus)
   Genes: GALNT16 or GALNTL5 or GALNT7 or GALNT18 or GALNT3 or GALNT12 or GALNT8 or GALNT15 or GALNT5 or GALNT6 or GALNT1 or GALNT2 or GALNT13 or GALNT14 or GALNT10 or GALNTL6 or GALNT11 or GALNT9 or GALNT17 or GALNT4 or POC1B-GALNT4

3. MAR07174, EC 2.4.1.147
   Tn-antigen + UDP-N-acetylglucosamine → core 3 + H+ + UDP  (Golgi apparatus)
   Genes: B3GNT6

4. MAR07175, EC 2.4.1.148
   core 3 + UDP-N-acetylglucosamine → core 4 + H+ + UDP  (Golgi apparatus)
   Genes: GCNT3 or B3GNT6

5. MAR07180, EC 2.4.1.102
   Tn-antigen + UDP-N-acetylglucosamine → G00031 + H+ + UDP  (Golgi apparatus)
   Genes: GCNT3 or GCNT4 or GCNT1

6. MAR07181, EC 2.4.1.-
   G00031 + UDP-galactose → G00032 + H+ + UDP  (Golgi apparatus)
   Genes: B4GALT5

7. MAR07183, EC 2.4.99.3
   CMP-N-acetylneuraminate + Tn-antigen → CMP + H+ + sialyl-Tn antigen  (Golgi apparatus)
   Genes: ST6GALNAC1

8. MAR07438, EC 2.4.1.122
   Tn-antigen + UDP-galactose → H+ + T-antigen + UDP  (Golgi apparatus)
   Genes: C1GALT1 or C1GALT1C1

9. MAR07171, EC 2.4.99.4
   CMP-N-acetylneuraminate + T-antigen → CMP + H+ + sialyl-T antigen  (Golgi apparatus)
   Genes: ST3GAL1 or ST3GAL4 or ST3GAL2

10. MAR07172, EC 2.4.99.3
   CMP-N-acetylneuraminate + sialyl-T antigen → CMP + disialyl-T antigen + H+  (Golgi apparatus)
   Genes: ST6GALNAC1

11. MAR07440, EC 2.4.1.102
   T-antigen + UDP-N-acetylglucosamine → core 2 + H+ + UDP  (Golgi apparatus)
   Genes: GCNT3 or GCNT4 or GCNT1

12. MAR08255, EC 2.4.1.-
   core 2 + UDP-N-acetylglucosamine → glcnac-alpha-1,4-core 2 + H+ + UDP  (Golgi apparatus)
   Genes: A4GNT

13. MAR08254, EC 2.4.1.-
   T-antigen + UDP-N-acetylglucosamine → glcnac-alpha-1,4-core 1 + H+ + UDP  (Golgi apparatus)
   Genes: A4GNT

14. MAR08256
   Tn-antigen + UDP-N-acetyl-D-galactosamine → core 5 + H+ + UDP  (Golgi apparatus)

15. MAR08257
   Tn-antigen + UDP-N-acetylglucosamine → core 6 + H+ + UDP  (Golgi apparatus)
   Genes: GCNT1

16. MAR08258
   core 6 + UDP-galactose → F1alpha + H+ + UDP  (Golgi apparatus)

17. MAR08260
   Tn-antigen + UDP-N-acetyl-D-galactosamine → core 7 + H+ + UDP  (Golgi apparatus)

18. MAR08261
   Tn-antigen + UDP-galactose → core 8 + H+ + UDP  (Golgi apparatus)

19. Galnac Transferase, Golgi Apparatus (MAR01353), EC 2.4.1.41
   UDP-N-acetyl-D-galactosamine + Protein-Linked Serine Or Threonine Residue (O-Glycosylation Site) → H+ + Tn-antigen + UDP  (Golgi apparatus)
   Genes: GALNT7 or GALNT3 or GALNT12 or GALNT8 or GALNT15 or GALNT5 or GALNT6 or GALNT1 or GALNT2 or GALNT13 or GALNT14 or GALNT10 or GALNT11 or GALNT9 or GALNT4
   Evidence: PMID 10767557, 12417297, 12507512, 12634319, 15147861, 9765313